Cell Wall and Capsule in Bacillus subtilis subsp. subtilis str. 168 (part 2 of 7)
Subsystem of Model Exported from COBRA Toolbox (linnsandvik/Supplementary-data-Master-thesis), a genome-scale metabolic model of Bacillus subtilis subsp. subtilis str. 168. It holds 1742 reactions and 1146 genes.

reaction | equation | compartment | EC | gene rule | PMID
Palmitate:CoA ligase (AMP-forming) | C00080 + C00002 + C00010 + C00249 => C00013 + C00020 + C00154 | cytoplasm | - | lcfB [BSU10270] or lcfA [BSU28560] or ydaB [BSU04170] or yhfT [BSU10360] or ldeI [BSU18250] or pksJ [BSU17180] | -
hexadecanoyl-ACP:[acyl-carrier-protein] transferase | C00010 + C05764 <=> C00154 + C00229 | cytoplasm | - | fabD [BSU15900] | -
acetyl-CoA:[acyl-carrier-protein] S-acetyltransferase | C00024 + C00229 <=> C00010 + C03939 | cytoplasm | - | (fabHA [BSU11330] and fabF [BSU11340]) or (fabHB [BSU10170] and fabF [BSU11340]) | -
Acyl-[acyl-carrier-protein]:malonyl-[acyl-carrier-protein] | C00080 + C03939 + C01209 => C00011 + C00229 + C05744 | cytoplasm | - | (fabHA [BSU11330] and fabF [BSU11340]) or (fabHB [BSU10170] and fabF [BSU11340]) | -
(3R)-3-Hydroxybutanoyl-[acyl-carrier protein]:NADP+ oxidoreductase | C00006 + C04618 <=> C00080 + C00005 + C05744 | cytoplasm | - | fabG [BSU15910] or efpI [BSU16870] or ytkK [BSU29420] | -
L-Arginine carboxy-lyase | C00080 + C00062 => C00011 + C00179 | cytoplasm | - | speA [BSU14630] or yaaO [BSU00270] | -
Agmatine amidinohydrolase | C00001 + C00179 <=> C00086 + C00134 | cytoplasm | - | speB [BSU37490] | -
T00246 | C00134 [extracellular] <=> C00134 [cytoplasm] | several | - | - | -
L-Arginine amidinohydrolase | C00001 + C00062 <=> C00086 + C00077 | cytoplasm | - | argI [BSU40320] | -
L-Ornithine:2-oxo-acid aminotransferase | C00026 + C00077 <=> C00025 + C01165 | cytoplasm | - | rocD [BSU40340] | -
L-glutamate 5-semialdehyde dehydratase (spontaneous) | C01165 => C00001 + C00080 + C03912 | cytoplasm | - | - | -
UDPglucose pyrophosphohydrolase | C00001 + C00029 => C00105 + C00103 | cytoplasm | - | yunD [BSU32370] | -
ATP:alpha-D-glucose-1-phosphate adenyltransferase | C00002 + C00103 => C00013 + C00498 | cytoplasm | - | glgD [BSU30960] and glgC [BSU30970] | -
CDP-diacylglycerol synthetase (n-C16:0) | C00063 + cpd15524 <=> C00013 + cpd15419 | cytoplasm | 2.7.7.41 | cdsA [BSU16540] | -
Phosphatidylserine syntase (n-C16:0) | C00065 + cpd15419 => C00080 + C00055 + cpd15555 | cytoplasm | 2.7.8.8 | pssA [BSU02270] | -
isohexadecanoyl-lipoteichoic acid synthesis (n=24), linked, unsubstituted | 24 C00513 + cpd15736 <=> 24 C00055 + cpd15754 | cytoplasm | 2.7.8.12 | tagF [BSU35720] | -
isohexadecanoyl-lipoteichoic acid synthesis (n=24), linked, glucose substituted | 24 C00029 + cpd15754 <=> 24 C00015 + cpd15763 | cytoplasm | 2.4.1.52 | tagE [BSU35730] | -
UDP-N-acetylglucosamine-N-acetylmuramyl-(pentapeptide)pyrophosphoryl-undecaprenol N-acetylglucosamine transferase | C00043 + C05897 <=> C00015 + C05898 | cytoplasm | - | murG [BSU15220] | -
UDP-N-acetyl-D-mannosamine:N-acetyl-beta-D- | C01170 + C01289 <=> C00015 + C04881 | cytoplasm | - | tagA [BSU35750] | -
teichuronic acid (n=45), unlinked, GalNAc-GlcA repeated | 45 C00167 + 45 C00203 <=> 45 C00080 + 45 C00015 + 45 C00105 + cpd15634 | cytoplasm | - | tuaH [BSU35540] and tuaG [BSU35550] and tuaF [BSU35560] and tuaE [BSU35570] and tuaC [BSU35590] and tuaB [BSU35600] and tuaAn [BSU35610] | -
2-Oxoglutarate:Thiamin diphosphate 2-oxidoreductase(decarboxylating | C00080 + C00068 + C00026 => C00011 + C05381 | cytoplasm | - | odhA [BSU19370] | -
3-Carboxy-1-hydroxypropyl-ThPP:lipoamde | C05381 + C15972 <=> C00068 + C16254 | cytoplasm | - | odhA [BSU19370] | -
succinyl-CoA:enzyme N6-(dihydrolipoyl)lysine S-succinyltransferase | C00091 + C15973 <=> C00010 + C16254 | cytoplasm | - | odhB [BSU19360] | -
Acetoacetate:CoA ligase (AMP-forming) | C00080 + C00002 + C00010 + C00164 => C00013 + C00020 + C00332 | cytoplasm | - | ldeI [BSU18250] | -
CDP-diacylglycerol synthetase (n-C18:0) | C00063 + cpd15526 <=> C00013 + cpd15421 | cytoplasm | 2.7.7.41 | cdsA [BSU16540] | -
Phosphatidylserine syntase (n-C18:0) | C00065 + cpd15421 => C00080 + C00055 + cpd15557 | cytoplasm | 2.7.8.8 | pssA [BSU02270] | -
Phosphoenolpyruvate:UDP-N-acetyl-D-glucosamine | C00074 + C00043 <=> C00009 + C00080 + C04631 | cytoplasm | - | murAA [BSU36760] or murAB [BSU37100] | -
L-Arogenate hydro-lyase (decarboxylating) | C00080 + C00826 => C00001 + C00011 + C00079 | cytoplasm | - | - | -
Acetamide amidohydrolase | C00001 + C06244 => C00014 + C00033 | cytoplasm | - | mtnU [BSU13570] | -
N2-Acetyl-L-ornithine amidohydrolase | C00001 + C00437 <=> C00033 + C00077 | cytoplasm | - | yodQ [BSU19710] or thiQ [BSU15350] or sndC [BSU10070] | -
Acetaldehyde:NAD+ oxidoreductase | C00001 + C00003 + C00084 <=> 2 C00080 + C00004 + C00033 | cytoplasm | - | vdhT [BSU07350] or ywdH [BSU37960] or dhaS [BSU19310] or aldY [BSU38830] or aldX [BSU39860] | -
Butanoyl-CoA:acetate CoA-transferase | C00033 + C00136 <=> C00024 + C00246 | cytoplasm | - | yodR [BSU19720] and yodS [BSU19730] | -
Citrate oxaloacetate-lyase ((pro-3S)-CH2COO- -> acetyl-CoA) | C00001 + C00024 + C00036 => C00080 + C00010 + C00158 | cytoplasm | - | citZ [BSU29140] or citA [BSU09440] | -
citrate hydro-lyase | C00158 <=> C00001 + C00417 | cytoplasm | - | citB [BSU18000] | -
L-Aspartic acid:oxygen oxidoreductase (deaminating) | C00001 + C00007 + C00049 => C00014 + C00027 + C00036 | cytoplasm | - | nadB [BSU27870] | -
Glutathione:hydrogen-peroxide oxidoreductase | C00027 + 2 C00051 => 2 C00001 + C00127 | cytoplasm | - | bsaA [BSU21900] | -
arsenate reductase | 2 C00080 + 2 C00051 + cpd01048 <=> C00001 + C00127 + C06697 | cytoplasm | - | spxA [BSU11500] or mgsR [BSU24770] or arsC [BSU25780] or yusI [BSU32810] | -
arsenite transporter via uniport | C06697 [cytoplasm] <=> C06697 [extracellular] | several | - | arsB [BSU25790] or ywrK [BSU36030] or arsF [BSU05340] | -
GTP 7,8-8,9-dihydrolase (pyrophosphate-forming) | 3 C00001 + C00044 => C00013 + C00080 + C00058 + C01304 | cytoplasm | - | ribBA [BSU23260] | -
2,5-Diamino-6-hydroxy-4-(5-phosphoribosylamino)-pyrimidine | C00001 + C00080 + C01304 => C00014 + C01268 | cytoplasm | - | ribD [BSU23280] | -
5-amino-6-(5-phosphoribitylamino)uracil:NADP+ 1'-oxidoreductase | C00006 + C04454 <=> C00080 + C00005 + C01268 | cytoplasm | - | ribD [BSU23280] | -
(S)-Lactate:NAD+ oxidoreductase | C00003 + C00186 <=> C00080 + C00022 + C00004 | cytoplasm | - | lctE [BSU03050] | -
L-1-Pyrroline-5-carboxylate:NAD+ oxidoreductase | 2 C00001 + C00003 + C03912 <=> C00080 + C00025 + C00004 | cytoplasm | - | putC [BSU03210] or rocA [BSU37780] | -
Ethanol:NAD+ oxidoreductase | C00003 + C00469 <=> C00080 + C00004 + C00084 | cytoplasm | - | yogA [BSU18430] or adhB [BSU26970] or yhfP [BSU10320] or adhA [BSU27010] | -
(S)-Lactate acetaldehyde-lyase | C00186 <=> C00058 + C00084 | cytoplasm | - | - | -
2-Deoxy-D-ribose-5-phosphate acetaldehyde-lyase | C00673 <=> C00084 + C00118 | cytoplasm | - | deoC [BSU39420] | -
D-Tagatose 1,6-bisphosphate triosephosphate lyase | C03785 <=> C00111 + C00118 | cytoplasm | - | - | -
1,6-Diphosphofructose aldolase | C05378 <=> C00111 + C00118 | cytoplasm | - | fbaA [BSU37120] | -
Sedoheptulose-7-phosphate:D-glyceraldehyde-3-phosphate | C00118 + C05382 <=> C00117 + C00231 | cytoplasm | - | tktA [BSU17890] | -
ATP:D-ribose-5-phosphate pyrophosphotransferase | C00002 + C00117 => C00020 + C00119 | cytoplasm | - | prs [BSU00510] | -
1-(5-Phospho-D-ribosyl)-ATP:pyrophosphate phosphoribosyl-transferase | C00002 + C00119 => C00013 + C02739 | cytoplasm | - | hisG [BSU34920] and hisZ [BSU34930] | -
Phosphoribosyl-ATP pyrophosphohydrolase | C00001 + C02739 => C00013 + C02741 | cytoplasm | - | hisIE [BSU34860] | -
1-(5-phospho-D-ribosyl)-AMP 1,6-hydrolase | C00001 + C02741 <=> C04896 | cytoplasm | - | hisIE [BSU34860] | -
N-(5'-Phospho-D-ribosylformimino)-5-amino-1- | C04896 <=> C04916 | cytoplasm | - | hisA [BSU34880] | -
Imidazole-glycerol-3-phosphate synthase | C00064 + C04916 => C00080 + C00025 + C04666 + C04677 | cytoplasm | - | hisF [BSU34870] and hisH [BSU34890] | -
1-(5'-Phosphoribosyl)-5-amino-4-(N-succinocarboxamide)-imidazole | C04823 <=> C00122 + C04677 | cytoplasm | - | purB [BSU06440] | -
10-Formyltetrahydrofolate:5'-phosphoribosyl-5-amino-4- | C00234 + C04677 <=> C00101 + C04734 | cytoplasm | - | purH [BSU06520] | -
IMP 1,2-hydrolase (decyclizing) | C00001 + C00130 <=> C04734 | cytoplasm | - | purH [BSU06520] | -
5,6,7,8-Tetrahydrofolate:NADP+ oxidoreductase | C00006 + C00101 <=> C00080 + C00005 + C00415 | cytoplasm | - | dfrA [BSU21810] | -
Dihydrofolate:NADP+ oxidoreductase | C00006 + C00415 <=> C00080 + C00005 + C00504 | cytoplasm | - | dfrA [BSU21810] | -
FOLt | C00080 [extracellular] + C00504 [extracellular] <=> C00080 [cytoplasm] + C00504 [cytoplasm] | several | - | - | -
salicylate,NADH:oxygen oxidoreductase (1-hydroxylating, | 2 C00080 + C00007 + C00004 + C00805 => C00001 + C00011 + C00003 + C00090 | cytoplasm | - | flvM [BSU07230] | -
GTP 7,8-8,9-dihydrolase | C00001 + C00044 => C05922 | cytoplasm | - | folEA [BSU22780] or folEB [BSU03340] | -
Formamidopyrimidine nucleoside triphosphate 7,8-8,9-dihydrolase | C00001 + C05922 => C00058 + C05923 | cytoplasm | - | folEA [BSU22780] or folEB [BSU03340] | -
GTP 7,8-8,9-dihydrolase | C05923 => C06148 | cytoplasm | - | folEA [BSU22780] or folEB [BSU03340] | -
2-Amino-4-hydroxy-6-(erythro-1,2,3-trihydroxypropyl) | C06148 => C00001 + C04895 | cytoplasm | - | folEA [BSU22780] or folEB [BSU03340] | -
2-Amino-4-hydroxy-6-(erythro-1,2,3-trihydroxypropyl) | C04895 <=> C00536 + C03684 | cytoplasm | - | queD [BSU13730] | -
dGTP triphosphohydrolase | C00001 + C00286 <=> C00080 + C00330 + C00536 | cytoplasm | - | ywfO [BSU37600] or ydhJ [BSU05780] | -
ATP:deoxyguanosine 5'-phosphotransferase | C00002 + C00330 => C00008 + C00362 | cytoplasm | - | dck [BSU00140] or dgk [BSU00150] | -
2'-Deoxyguanosine 5'-monophosphate phosphohydrolase | C00001 + C00362 => C00009 + C00080 + C00330 | cytoplasm | - | yfkN [BSU07840] or pynN [BSU07330] | -
Deoxyguanosine:orthophosphate ribosyltransferase | C00009 + C00080 + C00330 <=> C00242 + C00672 | cytoplasm | - | pupG [BSU23490] or deoD [BSU19630] | -
Thymidine:orthophosphate deoxyribosyltransferase | C00009 + C00080 + C00214 <=> C00672 + C00178 | cytoplasm | - | - | -
deoxyuridine:orthophosphate 2-deoxy-D-ribosyltransferase | C00009 + C00080 + C00526 <=> C00106 + C00672 | cytoplasm | - | pupG [BSU23490] or deoD [BSU19630] | -
Deoxyadenosine:orthophosphate ribosyltransferase | C00009 + C00080 + C00559 <=> C00147 + C00672 | cytoplasm | - | pupG [BSU23490] or deoD [BSU19630] | -
Deoxyinosine:orthophosphate ribosyltransferase | C00009 + C00080 + C05512 <=> C00262 + C00672 | cytoplasm | - | pupG [BSU23490] or deoD [BSU19630] | -
2-Deoxy-D-ribose 1-phosphate 1,5-phosphomutase | C00672 <=> C00673 | cytoplasm | - | deoB [BSU23500] | -
Xanthine:NAD+ oxidoreductase | C00001 + C00003 + C00262 <=> C00080 + C00004 + C00385 | cytoplasm | - | pucE [BSU32470] and pucD [BSU32480] and pucC [BSU32490] and pucA [BSU32510] and pucB [BSU32500] | -
hydrogen-sulfide:NADP+ oxidoreductase | 4 C00080 + 3 C00005 + C11481 => 3 C00001 + 3 C00006 + C00283 | cytoplasm | - | cysI [BSU33430] and cysJ [BSU33440] | -
L-Asparagine amidohydrolase | C00001 + C00152 => C00014 + C00049 | cytoplasm | - | ansA [BSU23580] or ansZ [BSU02690] | -
L-aspartate oxidase | C00007 + C00049 => C00080 + C00027 + C05840 | cytoplasm | - | nadB [BSU27870] | -
Urate:oxygen oxidoreductase | C00001 + C00007 + C00366 <=> C00027 + C11821 | cytoplasm | - | pucL [BSU32450] | -
rxn04132 | C00001 + C11821 => C00011 + C02348 | cytoplasm | - | - | -
rxn04133 | C00001 + C11821 => C00011 + C02350 | cytoplasm | - | - | -
(S)(+)-Allantoin amidohydrolase | C00001 + C02350 <=> C00080 + C00499 | cytoplasm | - | pucH [BSU32410] | -
allantoate amidinohydrolase (decarboxylating) | C00001 + 2 C00080 + C00499 => C00011 + C00014 + C02091 | cytoplasm | - | pucF [BSU32530] | -
Chorismate pyruvate-lyase (amino-accepting) | C00014 + C00251 => C00001 + C00080 + C00022 + C00108 | cytoplasm | - | trpE [BSU22680] and pabA [BSU00750] | -
N-(5-Phospho-D-ribosyl)anthranilate:pyrophosphate | C00119 + C00108 => C00013 + C04302 | cytoplasm | - | trpD [BSU22670] | -
N-(5-Phospho-beta-D-ribosyl)anthranilate ketol-isomerase | C04302 <=> C01302 | cytoplasm | - | trpF [BSU22650] | -
1-(2-Carboxyphenylamino)-1-deoxy-D-ribulose-5-phosphate | C00080 + C01302 => C00001 + C00011 + C03506 | cytoplasm | - | trpC [BSU22660] | -
glutathione hydralase (periplasmic) | C00001 + C00051 <=> C00025 + C01419 | cytoplasm | - | ggt [BSU18410] or yqjE [BSU23910] or pepT [BSU38920] | -
membrane alanyl aminopeptidase | C00001 + C01419 <=> C00037 + C00097 | cytoplasm | - | pepA [BSU32050] | -
5,10-Methylenetetrahydrofolate:glycine hydroxymethyltransferase | C00001 + C00037 + C00143 <=> C00065 + C00101 | cytoplasm | - | glyA [BSU36900] | -
L-serine ammonia-lyase | C00065 => C00014 + C00022 | cytoplasm | - | sdaAB [BSU15850] and sdaAA [BSU15860] | -
L-leucine:NAD+ oxidoreductase(deaminating) | C00001 + C00003 + C00123 <=> C00080 + C00014 + C00004 + C00233 | cytoplasm | - | bcd [BSU24080] | -
rxn07432 | C00080 + C00068 + C00233 => C00011 + C15974 | cytoplasm | - | bkdAB [BSU24040] and bkdAA [BSU24050] | -
rxn07433 | C15972 + C15974 <=> C00068 + C15975 | cytoplasm | - | bkdAB [BSU24040] and bkdAA [BSU24050] | -
(S)-2-Aceto-2-hydroxybutanoate pyruvate-lyase (carboxylating) | C05125 + C00109 <=> C00068 + C06006 | cytoplasm | - | ilvH [BSU28300] and ilvB [BSU28310] | -
rxn07430 | C00080 + C00068 + C00141 => C00011 + C15976 | cytoplasm | - | bkdAB [BSU24040] and bkdAA [BSU24050] | -
rxn07431 | C15972 + C15976 <=> C00068 + C15977 | cytoplasm | - | bkdAB [BSU24040] and bkdAA [BSU24050] | -
2-methylpropanoyl-CoA:enzyme N6-(dihydrolipoyl)lysine | C00630 + C15973 <=> C00010 + C15977 | cytoplasm | - | bkdB [BSU24030] | -
malonyl-ACP:[acyl-carrier-protein] transferase | C00229 + C00083 <=> C00010 + C01209 | cytoplasm | - | fabD [BSU15900] | -
(S)-2-methylbutanoyl-CoA:enzyme N6-(dihydrolipoyl)lysine | C15973 + C15980 <=> C00010 + C15979 | cytoplasm | - | bkdB [BSU24030] | -
6-Carboxyhyxanoate:CoA ligase (AMP-forming) | C00080 + C00002 + C00010 + C02656 => C00013 + C00020 + C01063 | cytoplasm | - | bioW [BSU30240] | -
6-Carboxyhexanoyl-CoA:L-alanine C-carboxyhexanoyltransferase | C00080 + C00041 + C01063 => C00011 + C00010 + C01092 | cytoplasm | - | bioFC [BSU30220] | -
S-Adenosyl-L-methionine:8-amino-7-oxononanoate aminotransferase | C00019 + C01092 <=> C01037 + C04425 | cytoplasm | - | bioK [BSU30230] | -
Octanoyl-CoA:acetyl-CoA C-acyltransferase | C00024 + C01944 <=> C00010 + C05265 | cytoplasm | - | fadA [BSU32830] or yhfS [BSU10350] or mmgA [BSU24170] | -
(S)-Hydroxydecanoyl-CoA:NAD+ oxidoreductase | C00003 + C05264 <=> C00080 + C00004 + C05265 | cytoplasm | - | fadN [BSU32840] | -
D-Glucitol:NAD+ 2-oxidoreductase | C00003 + C00794 <=> C00080 + C00004 + C00095 | cytoplasm | - | gutB [BSU06150] | -
alpha-D-Glucose aldose-ketose-isomerase | C00267 <=> C00095 | cytoplasm | - | xylA [BSU17600] | -
Raffinose fructohydrolase | C00001 + C00492 <=> C00095 + C05402 | cytoplasm | - | sacA [BSU38040] | -
Sucrose 6-phosphate fructohydrolase | C00001 + C16688 <=> C00095 + C00668 | cytoplasm | - | sacA [BSU38040] | -
alpha,alpha-Trehalose-6-phosphate phosphoglucohydrolase | C00001 + C00689 <=> C00267 + C00668 | cytoplasm | - | treA [BSU07810] | -
Maltose-6'-phosphate 6-phosphoglucohydrolase | C00001 + C02995 <=> C00267 + C00668 | cytoplasm | - | malA [BSU08180] | -
6-Phospho-beta-D-glucosyl-(1,4)-D-gluxose glucohydrolase | C00001 + C04534 <=> C00267 + C00668 | cytoplasm | - | licH [BSU38560] or bglA [BSU40110] | -
alpha-D-Glucose 1-phosphate 1,6-phosphomutase | C00103 <=> C00668 | cytoplasm | - | glmM [BSU01770] | -
alpha-D-Glucose 6-phosphate ketol-isomerase | C00668 <=> C01172 | cytoplasm | - | pgi [BSU31350] | -
beta-D-Glucose 1-phosphate 1,6-phosphomutase | C00663 <=> C01172 | cytoplasm | - | mdxM [BSU34550] | -
beta-D-Glucose-6-phosphate:NADP+ 1-oxoreductase | C00006 + C01172 <=> C00080 + C00005 + C01236 | cytoplasm | - | zwf [BSU23850] | -
6-Phospho-D-glucono-1,5-lactone lactonohydrolase | C00001 + C01236 <=> C00080 + C00345 | cytoplasm | - | pgl [BSU13010] | -
6-Phospho-D-gluconate:NADP+ 2-oxidoreductase (decarboxylating) | C00006 + C00345 => C00011 + C00005 + C00199 | cytoplasm | - | gndA [BSU23860] or gntZ [BSU40080] or yqeC [BSU25730] | -
D-Ribose-5-phosphate ketol-isomerase | C00117 <=> C00199 | cytoplasm | - | rpiB [BSU36920] | -
D-Ribulose-5-phosphate 3-epimerase | C00199 <=> C00231 | cytoplasm | - | rpe [BSU15790] | -
L-ribulose-5-phosphate 4-epimerase | C01101 <=> C00231 | cytoplasm | - | araD [BSU28780] | -
3,4-Dihydroxy-2-butanone 4-phosphate synthase | C00199 => C00080 + C00058 + C15556 | cytoplasm | - | ribBA [BSU23260] | -
6,7-Dimethyl-8-(1-D-ribityl)lumazine:6,7-dimethyl-8-(1-D-ribityl) | C04732 + C15556 <=> 2 C00001 + C00009 + C00080 + C04332 | cytoplasm | - | ribH [BSU23250] | -
6,7-Dimethyl-8-(1-D-ribityl)lumazine:6,7-dimethyl-8-(1-D-ribityl) | 2 C04332 => C00255 + C04732 | cytoplasm | - | ribE [BSU23270] or ypzK [BSU23240] | -
ATP:riboflavin 5'-phosphotransferase | C00255 + C00002 => C00008 + C00061 | cytoplasm | - | ribC [BSU16670] or ribR [BSU29300] | -
ATP:FMN adenylyltransferase | C00002 + C00061 => C00013 + C00016 | cytoplasm | - | ribC [BSU16670] | -
Succinate:(acceptor) oxidoreductase | C00016 + C00042 <=> C00122 + C01352 | cytoplasm | - | sdhB [BSU28430] and sdhA [BSU28440] and sdhC [BSU28450] | -
L-proline:(acceptor) oxidoreductase | C00016 + C00148 <=> C01352 + C03912 | cytoplasm | - | putM [BSU32850] | -
2-Methylbutanoyl-CoA:(acceptor) oxidoreductase | C00016 + C15980 <=> C01352 + C03345 | cytoplasm | - | - | -
(2S,3S)-3-Hydroxy-2-methylbutanoyl-CoA hydro-liase | C04405 <=> C00001 + C03345 | cytoplasm | - | fadB [BSU28540] or pksH [BSU17160] or yhaR [BSU09880] | -
N-Formyl-L-glutamate amidohydrolase | C00001 + C01045 <=> C00025 + C00058 | cytoplasm | - | defB [BSU14560] or defA [BSU15720] | -
N-Formyl-L-aspartate amidohydrolase | C00001 + C01044 <=> C00049 + C00058 | cytoplasm | - | defB [BSU14560] or defA [BSU15720] | -
N-Formyl-L-methionine amidohydrolase | C00001 + C03145 <=> C00073 + C00058 | cytoplasm | - | defA [BSU15720] or defB [BSU14560] | -
Formate:tetrahydrofolate ligase (ADP-forming) | C00002 + C00058 + C00101 => C00009 + C00008 + C00234 | cytoplasm | - | folD [BSU24310] | -
10-Formyltetrahydrofolate amidohydrolase | C00001 + C00234 => C00080 + C00058 + C00101 | cytoplasm | - | purU [BSU13110] | -
glycinamide ribonucleotide transformylase | C00002 + C00058 + C03838 => C00009 + C00080 + C00008 + C04376 | cytoplasm | - | purT [BSU02230] | -
10-Formyltetrahydrofolate:5'-phosphoribosylglycinamide | C00234 + C03838 <=> C00080 + C00101 + C04376 | cytoplasm | - | purN [BSU06510] | -
5'-Phosphoribosylformylglycinamide:L-glutamine amido-ligase | C00001 + C00064 + C00002 + C04376 => C00009 + C00080 + C00025 + C00008 + C04640 | cytoplasm | - | purS [BSU06460] and purQ [BSU06470] and purL [BSU06480] | -
2-(Formamido)-N1-(5-phosphoribosyl)acetamidine cyclo-ligase | C00002 + C04640 => C00009 + C00080 + C00008 + C03373 | cytoplasm | - | purM [BSU06500] | -
NCAIR synthetase and NCAIR mutase | C00002 + C00288 + C03373 => C00009 + C00080 + C00008 + C04751 | cytoplasm | - | purE [BSU06420] and purK [BSU06430] | -
1-(5-Phosphoribosyl)-5-amino-4-carboxyimidazole:L-aspartate ligase | C00002 + C00049 + C04751 => C00009 + 2 C00080 + C00008 + C04823 | cytoplasm | - | purC [BSU06450] | -
Orotidine-5'-phosphate carboxy-lyase | C00080 + C01103 => C00011 + C00105 | cytoplasm | - | pyrF [BSU15550] | -
Uridine 5'-monophosphate phosphohydrolase | C00001 + C00105 => C00009 + C00080 + C00299 | cytoplasm | - | yfkN [BSU07840] or pynN [BSU07330] | -
Glycerol:NAD+ oxidoreductase | C00003 + C00116 <=> C00080 + C00004 + C00577 | cytoplasm | - | yogA [BSU18430] or adhB [BSU26970] or yhfP [BSU10320] or adhA [BSU27010] | -
D-Glyceraldehyde:NAD+ oxidoreductase | C00001 + C00003 + C00577 <=> 2 C00080 + C00004 + C00258 | cytoplasm | - | vdhT [BSU07350] or ywdH [BSU37960] or dhaS [BSU19310] or aldY [BSU38830] or aldX [BSU39860] | -
D-Glycerate:NADP+ 2-oxidoreductase | C00003 + C00258 <=> C00080 + C00004 + C00168 | cytoplasm | - | yoaD [BSU18560] | -
IMP:NAD+ oxidoreductase | C00001 + C00003 + C00130 <=> C00080 + C00004 + C00655 | cytoplasm | - | guaB [BSU00090] | -
NADH:guanosine-5'-phosphate oxidoreductase(deaminating) | 2 C00080 + C00005 + C00144 => C00014 + C00006 + C00130 | cytoplasm | - | guaC [BSU32130] | -
IMP:L-aspartate ligase (GDP-forming) | C00044 + C00049 + C00130 => C00009 + 2 C00080 + C00035 + C03794 | cytoplasm | - | purA [BSU40420] | -
ATP:nucleoside-diphosphate phosphatransferase | C00002 + C00035 => C00008 + C00044 | cytoplasm | - | ndk [BSU22730] | -
ATP:GTP 3'-pyrophosphotransferase | C00002 + C00044 => C00020 + C04494 | cytoplasm | - | relP [BSU11600] or rsh [BSU27600] | -
GTP:cytidine 5'-phosphotransferase | C00044 + C00475 => C00035 + C00055 | cytoplasm | - | udk [BSU27330] | -
Ribonucleotide reductase: GDP | C00035 + C00342 => C00001 + C00361 + C00343 | cytoplasm | - | (nrdE [BSU17380] and nrdF [BSU17390] and nrdI [BSU17370]) or (nrdE [BSU17380] and nrdF [BSU17390] and nrdFB [BSU20040] and nrdEB [BSU20060] and nrdI [BSU17370]) | -
UTP:ammonia ligase(ADP-forming) | C00001 + C00064 + C00002 + C00075 => C00009 + 2 C00080 + C00025 + C00008 + C00063 | cytoplasm | - | pyrG [BSU37150] | -
mRNA synthesis | 0.7706 C00002 + 0.6331 C00075 + 0.9496 C00044 + 0.5853 C00063 => 2.9386 C00013 + cpd11462 | cytoplasm | - | rpoA [BSU01430] and rpoB [BSU01070] and rpoC [BSU01080] and sigA [BSU25200] and cca [BSU22450] and trmL [BSU08930] and rnc [BSU15930] and rnpA [BSU41050] and trmD [BSU16030] and mnmA [BSU27500] and walR [BSU40410] and walK [BSU40400] and asiMA [BSU09510] and nusA [BSU16600] and rpoZ [BSU15690] | -
Heme O synthase | C00001 + C00032 + C00448 <=> C00013 + C15672 | cytoplasm | 2.5.1.- | ctaO [BSU12080] or ctaB [BSU14880] | -
Heme A synthase | C00007 + C15672 <=> C00001 + C15670 | cytoplasm | - | ctaA [BSU14870] | -
Carbon-dioxide:L-glutamine amido-ligase (ADP-forming, | C00001 + C00064 + 2 C00002 + C00288 => C00009 + C00080 + C00025 + 2 C00008 + C00169 | cytoplasm | - | (carA [BSU11230] and carB [BSU11240]) or (pyrAA [BSU15510] and pyrAB [BSU15520]) | -
Carbamoyl-phosphate:L-aspartate carbamoyltransferase | C00049 + C00169 => C00009 + 2 C00080 + C00438 | cytoplasm | - | pyrB [BSU15490] | -
L-Histidinal:NAD+ oxidoreductase | C00001 + C00003 + C01929 <=> 2 C00080 + C00004 + C00135 | cytoplasm | - | hisD [BSU34910] | -
Butanoyl-CoA:(acceptor) 2,3-oxidoreductase | C00080 + C00004 + C00877 => C00003 + C00136 | cytoplasm | - | acdA [BSU37170] or fadE [BSU32820] or ydbM [BSU04520] | -
2-Methylpropanoyl-CoA CoA-carbonylmutase | C00630 <=> C00136 | cytoplasm | - | - | -
ATP:NAD+ 2'-phosphotransferase | C00002 + C00003 => C00008 + C00006 | cytoplasm | - | ppnKA [BSU11610] or ppnKB [BSU29540] | -
(S)-Malate:NADP+ oxidoreductase(oxaloacetate-decarboxylating) | C00006 + C00149 => C00011 + C00022 + C00005 | cytoplasm | - | maeB [BSU29220] | -
5,10-methylenetetrahydrofolate:NADP+ oxidoreductase | C00006 + C00143 <=> C00005 + C00445 | cytoplasm | - | folD [BSU24310] | -
5,10-Methenyltetrahydrofolate 5-hydrolase(decyclizing) | C00001 + C00445 <=> C00080 + C00234 | cytoplasm | - | folD [BSU24310] | -
10-Formyltetrahydrofolate:L-glutamate ligase (ADP-forming) | C00025 + C00002 + C00234 => C00009 + C00080 + C00008 + C05928 | cytoplasm | - | folC [BSU28080] | -
myo-Inositol:NAD+ 2-oxidoreductase | C00003 + C00137 <=> C00080 + C00004 + C00691 | cytoplasm | - | iolG [BSU39700] or iolX [BSU10850] or yrbE [BSU27770] | -
2,4,6/3,5-Pentahydroxycyclohexanone hydro-lyase | C00691 => C00001 + C04287 | cytoplasm | - | iolE [BSU39720] | -
rxn03931 | C00001 + C04287 => C00080 + C06892 | cytoplasm | 3.7.1.- | iolD [BSU39730] | -
ATP:5-dehydro-2-deoxy-D-gluconate 6-phosphotransferase | C00002 + C06892 => C00008 + C06893 | cytoplasm | - | iolC [BSU39740] and iolB [BSU39750] | -
5-Dehydro-2-deoxy-D-glyconate-6-phosphate | C06893 <=> C00222 + C00111 | cytoplasm | - | iolJ [BSU39670] | -
L-Rhamnulose-1-phosphate lactaldehyde-lyase | C01131 <=> C00111 + C00424 | cytoplasm | - | rhaE [BSU31220] | -
D-Fructose 1-phosphate D-glyceraldehyde-3-phosphate-lyase | C01094 <=> C00111 + C00577 | cytoplasm | - | fbaA [BSU37120] | -
quinolinate synthase | C05840 + C00111 => 2 C00001 + C00009 + C00080 + C03722 | cytoplasm | - | nadA [BSU27850] | -
L-aspartate:L-glutamine amido-ligase (AMP-forming) | C00001 + C00064 + C00002 + C00049 => C00013 + C00025 + C00020 + C00152 | cytoplasm | - | asnO [BSU10790] or asnB [BSU30540] or asnH [BSU39920] | -
L-Asparagine:tRNA(Asn) ligase (AMP-forming) | C00002 + C00152 + C01637 => C00013 + C00020 + C03402 | cytoplasm | - | asnS [BSU22360] | -
isoheptadecanoyl-phosphatidate cytidylyltransferase | C00063 + cpd15677 <=> C00013 + cpd15683 | cytoplasm | 2.7.7.41 | cdsA [BSU16540] | -
isoheptadecanoyl-CDPdiacylglycerol-serine O-phosphatidyltransferase | C00065 + cpd15683 => C00080 + C00055 + cpd15689 | cytoplasm | 2.7.8.8 | pssA [BSU02270] | -
5-methyltetrahydrofolate:NADP+ oxidoreductase | C00006 + C00440 <=> C00080 + C00005 + C00143 | cytoplasm | - | samT [BSU11010] | -
5,10-Methylenetetrahydrofolate:3-methyl-2-oxobutanoate | C00001 + C00143 + C00141 <=> C00101 + C00966 | cytoplasm | - | panB [BSU22430] | -
(R)-Pantoate:NADP+ 2-oxidoreductase | C00006 + C00522 <=> C00080 + C00005 + C00966 | cytoplasm | - | panE [BSU15110] or panE [BSU14440] | -
L-Proline:NAD+ 5-oxidoreductase | C00003 + C00148 <=> C00080 + C00004 + C03912 | cytoplasm | - | proCC [BSU12910] or proH [BSU18480] or proI [BSU23800] or putB [BSU03200] | -
L-Proline:NADP+ 5-oxidoreductase | C00006 + C00148 <=> C00080 + C00005 + C03912 | cytoplasm | - | proCC [BSU12910] or proH [BSU18480] or proI [BSU23800] | -
glycolaldehyde:NAD+ oxidoreductase | C00001 + C00003 + C00266 <=> 2 C00080 + C00004 + C00160 | cytoplasm | - | aldY [BSU38830] or aldX [BSU39860] or dhaS [BSU19310] or vdhT [BSU07350] or ywdH [BSU37960] | -
(S)-2-Hydroxy-acid:oxygen 2-oxidoreductase | C00007 + C00160 => C00027 + C00048 | cytoplasm | - | glcD [BSU28680] and glcF [BSU28690] | -
Chloroacetic acid halidohydrolase | C00001 + C06755 <=> C00080 + C00160 + C00698 | cytoplasm | - | ysaA [BSU28940] | -
Glycolate transport via proton symport | C00080 [extracellular] + C00160 [extracellular] <=> C00080 [cytoplasm] + C00160 [cytoplasm] | several | - | lutP [BSU34190] or lctP [BSU03060] | -
ATP:acetate phosphotransferase | C00080 + C00002 + C00163 => C00008 + C02876 | cytoplasm | - | ackA [BSU29470] | -
(R)-3-Hydroxybutanoate:NAD+ oxidoreductase | C00003 + C01089 <=> C00080 + C00004 + C00164 | cytoplasm | - | yxjF [BSU38970] | -
(S)-3-Hydroxy-3-methylglutaryl-CoA acetoacetate-lyase | C00356 <=> C00024 + C00164 | cytoplasm | - | ldeG [BSU18230] | -
acetoacetate transport via proton symport | C00080 [extracellular] + C00164 [extracellular] <=> C00080 [cytoplasm] + C00164 [cytoplasm] | several | - | - | -
Prephenate hydro-lyase (decarboxylating) | C00080 + C00254 => C00001 + C00011 + C00166 | cytoplasm | - | pheA [BSU27900] | -
L-O-Phosphoserine phosphohydrolase | C00001 + C01005 => C00009 + C00080 + C00065 | cytoplasm | - | rsbX [BSU04740] | -
L-Valine:NAD+ oxidoreductase(deaminating) | C00001 + C00003 + C00183 <=> C00080 + C00014 + C00004 + C00141 | cytoplasm | - | bcd [BSU24080] | -
3-Carboxy-3-hydroxy-4-methylpentanoate 3-methyl-2-oxobutanoate-lyase | C00001 + C00024 + C00141 => C00080 + C00010 + C02504 | cytoplasm | - | leuA [BSU28280] | -
Lauroyl-CoA:acetyl-CoA C-acyltransferase | C00024 + C01832 <=> C00010 + C05261 | cytoplasm | - | fadA [BSU32830] or yhfS [BSU10350] or mmgA [BSU24170] | -
(S)-3-Hydroxytetradecanoyl-CoA:NAD+ oxidoreductase | C00003 + C05260 <=> C00080 + C00004 + C05261 | cytoplasm | - | fadN [BSU32840] | -
(S)-lactaldehyde:NAD+ oxidoreductase | C00001 + C00003 + C00424 <=> 2 C00080 + C00004 + C00186 | cytoplasm | - | rhaE [BSU31220] | -
L-Threonine:NAD+ oxidoreductase | C00003 + C00188 <=> C00080 + C00004 + C03508 | cytoplasm | - | tdh [BSU16990] | -
ATP:2,3-dihydroxybenzoate adenylyltransferase | C00080 + C00002 + C00196 => C00013 + C04030 | cytoplasm | - | dhbE [BSU31980] | -
anteisoheptadecanoyl-phosphatidate cytidylyltransferase | C00063 + cpd15678 <=> C00013 + cpd15684 | cytoplasm | 2.7.7.41 | cdsA [BSU16540] | -
anteisoheptadecanoyl-CDPdiacylglycerol-serine O-phosphatidyltransferase | C00065 + cpd15684 => C00080 + C00055 + cpd15690 | cytoplasm | 2.7.8.8 | pssA [BSU02270] | -
2,3-dihydro-2,3-dihydroxybenzoate:NAD+ oxidoreductase | C00003 + C04171 <=> C00080 + C00004 + C00196 | cytoplasm | - | dhbA [BSU32000] | -
3-Phospho-D-glycerate:NAD+ 2-oxidoreductase | C00003 + C00197 <=> C00080 + C00004 + C03232 | cytoplasm | - | serA [BSU23070] | -
3-Phosphoserine:2-oxoglutarate aminotransferase | C00026 + C01005 <=> C00025 + C03232 | cytoplasm | - | serC [BSU10020] | -
L-Glutamate racemase | C00025 <=> C00217 | cytoplasm | - | rcmE [BSU28390] or murI [BSU26810] | -
D-Phenylalanine:2-oxoglutarate aminotransferase | C00026 + C02265 <=> C00217 + C00166 | cytoplasm | - | dat [BSU09670] | -
UDP-N-acetylmuramoyl-L-alanine:D-glutamate ligase(ADP-forming) | C00002 + C00217 + C01212 => C00009 + C00080 + C00008 + C00692 | cytoplasm | - | murD [BSU15200] | -
D-Glucono-1,5-lactone lactonohydrolase | C00001 + C00198 <=> C00080 + C00257 | cytoplasm | - | yvrE [BSU33200] | -
ATP:D-Gluconate 6-phosphotransferase | C00002 + C00257 => C00008 + C00345 | cytoplasm | - | gntK [BSU40060] | -
6-Phospho-D-gluconate transport in/out via proton symport | C00080 [extracellular] + C00345 [extracellular] <=> C00080 [cytoplasm] + C00345 [cytoplasm] | several | - | - | -
beta-D-Glucose:NAD+ 1-oxoreductase | C00003 + C00221 <=> C00080 + C00004 + C00198 | cytoplasm | - | ycdF [BSU02830] or gdh [BSU03930] | -
2-Dehydro-3-deoxy-D-gluconate:NAD+ 5-oxidoreductase | C00003 + C00204 <=> C00080 + C00004 + C04349 | cytoplasm | - | kduD [BSU22140] | -
Maltose:orthophosphate 1-beta-D-glucosyltransferase | C00009 + C00080 + C00208 <=> C00267 + C00663 | cytoplasm | - | mdxK [BSU34570] | -
alpha-D-Glucoside glucohydrolase | C00001 + C05402 <=> C00267 + C00124 | cytoplasm | - | melA [BSU30300] | -
ATP:D-galactose 1-phosphotransferase | C00002 + C00124 => C00008 + C00446 | cytoplasm | - | galK [BSU38200] | -
Raffinose galactohydrolase | C00001 + C00492 <=> C00089 + C00124 | cytoplasm | - | melA [BSU30300] | -
Lactose galactohydrolase | C00001 + C00243 <=> C00267 + C00124 | cytoplasm | - | ganA [BSU34130] or rhgZ [BSU07080] | -
a-galactosidase (stachyose) | C00001 + C01613 <=> C00124 + C00492 | cytoplasm | - | melA [BSU30300] | -
rxn03838 | C00001 + C05404 <=> C00124 + C05402 | cytoplasm | - | melA [BSU30300] | -
D-galactose transport in via proton symport | C00080 [extracellular] + C00124 [extracellular] <=> C00080 [cytoplasm] + C00124 [cytoplasm] | several | - | araE [BSU33960] | -
2-Oxo-4-methyl-3-carboxypentanoate decarboxylation | C00080 + C04236 => C00011 + C00233 | cytoplasm | - | - | -
dCMP aminohydrolase | C00001 + C00080 + C00239 => C00014 + C00365 | cytoplasm | - | comEB [BSU25580] | -
Xanthosine-5'-phosphate:ammonia ligase (AMP-forming) | C00014 + C00002 + C00655 => C00013 + C00080 + C00020 + C00144 | cytoplasm | - | - | -
ATP:(d)GMP phosphotransferase | C00002 + C00144 => C00008 + C00035 | cytoplasm | - | gmk [BSU15680] | -
guanylate kinase (GMP:dATP) | C00144 + C00131 <=> C00035 + C00206 | cytoplasm | - | gmk [BSU15680] | -
ATP:nucleoside-diphosphate phosphatransferase | C00002 + C00206 => C00008 + C00131 | cytoplasm | - | ndk [BSU22730] | -
dATP:cytidine 5'-phosphotransferase | C00475 + C00131 => C00055 + C00206 | cytoplasm | - | udk [BSU27330] | -
dATP:uridine 5'-phosphotransferase | C00299 + C00131 => C00105 + C00206 | cytoplasm | - | udk [BSU27330] | -
ITP:uridine 5'-phosphotransferase | C00081 + C00299 <=> C00105 + C00104 | cytoplasm | - | udk [BSU27330] | -
ATP:nucleoside-diphosphate phosphatransferase | C00002 + C00104 => C00008 + C00081 | cytoplasm | - | ndk [BSU22730] | -
ITP diphosphohydrolase | C00001 + C00081 => C00009 + C00080 + C00104 | cytoplasm | - | rdgB [BSU28360] | -
Guanine aminohydrolase | C00001 + C00080 + C00242 => C00014 + C00385 | cytoplasm | - | guaN [BSU13170] | -
L-Isoleucine:NAD+ oxidoreductase(deaminating) | C00001 + C00003 + C00407 <=> C00080 + C00014 + C00004 + C00671 | cytoplasm | - | bcd [BSU24080] | -
ATP:butyrate 1-phosphotransferase | C00080 + C00002 + C00246 => C00008 + C02527 | cytoplasm | - | buk [BSU24070] | -
(R)-Glycerate:NAD+ oxidoreductase | C00003 + C00258 <=> C00080 + C00004 + C01146 | cytoplasm | - | ohaC [BSU13960] | -
(R,R)-Tartrate carboxy-lyase | C00080 + C00898 => C00011 + C00258 | cytoplasm | - | ycsA [BSU04000] | -
ATP:(R)-glycerate 3-phosphotransferase | C00002 + C00258 => C00008 + C00197 | cytoplasm | - | glxK [BSU40040] | -
2-Phospho-D-glycerate 2,3-phosphomutase | C00631 <=> C00197 | cytoplasm | - | pgm [BSU33910] | -
3-Phospho-D-glycerate transport in/out via proton symport | C00080 [extracellular] + C00197 [extracellular] <=> C00080 [cytoplasm] + C00197 [cytoplasm] | several | - | - | -
L-Arabitol:NAD+ 1-oxidoreductase | C00003 + C00532 <=> C00080 + C00004 + C00259 | cytoplasm | - | - | -
L-Homoserine:NADP+ oxidoreductase | C00006 + C00263 <=> C00080 + C00005 + C00441 | cytoplasm | - | hom [BSU32260] | -
NADPH:6,7-dihydropteridine oxidoreductase | C00080 + C00005 + C00268 <=> C00006 + C00272 | cytoplasm | - | ydgI [BSU05660] or hypO [BSU07830] or ydfN [BSU05480] or noxC [BSU19550] | -
Isocitrate:NADP+ oxidoreductase (decarboxylating) | C00006 + C00311 <=> C00080 + C00005 + C05379 | cytoplasm | - | icd [BSU29130] | -